Roseibacterium-elongatum (paromita98/RECONSTRUCTION-OF-GENOME-SCALE-METABOLIC-MODEL): L-rhamnose degradation II
Organism: Roseicyclus elongatus
7 reactions and 6 genes.

1. Pyruvaldehyde:NAD+ oxidoreductase, EC 1.2.1.22
   H2O + NAD + 2-Oxopropanal → 2 H+ + Pyruvate + NADH  (cytosol)
   Genes: NZ_CP004372_1_1262262_1260847 or NZ_CP004372_1_1632611_1631493 or NZ_CP004372_1_2198498_2197077 or NZ_CP004372_1_3537424_3536006 or NZ_CP004372_1_561563_560139 or NZ_CP004372_1_776122_774692

2. (S)-lactaldehyde:NAD+ oxidoreductase, EC 1.2.1.21
   H2O + NAD + L-Lactaldehyde → 2 H+ + NADH + L-Lactate  (cytosol)
   Genes: NZ_CP004372_1_1262262_1260847 or NZ_CP004372_1_1632611_1631493 or NZ_CP004372_1_2198498_2197077 or NZ_CP004372_1_3537424_3536006 or NZ_CP004372_1_561563_560139 or NZ_CP004372_1_776122_774692

3. L-Rhamnofuranose:NAD+ 1-oxidoreductase, EC 1.1.1.173
   NAD + L-Rhamnofuranose ⇌ H+ + NADH + L-Rhamno-1,4-lactone  (cytosol)

4. L-rhamno-1,4-lactone lactonohydrolase, EC 3.1.1.65
   H2O + L-Rhamno-1,4-lactone ⇌ H+ + L-Rhamnonate  (cytosol)

5. L-Rhamnonate hydro-lyase, EC 4.2.1.90
   L-Rhamnonate → H2O + 2-Dehydro-3-deoxy-L-rhamnonate  (cytosol)

6. L-fucose:NAD+ 1-oxidoreductase, EC 1.1.1.173
   NAD + L-Fucose ⇌ H+ + NADH + L-Fucono-1,5-lactone  (cytosol)

7. L-fuconolactone hydrolase, EC 3.1.1.65
   H2O + L-Fucono-1,5-lactone → H+ + L-Fuconate  (cytosol)

Genes: NZ_CP004372_1_1262262_1260847, NZ_CP004372_1_1632611_1631493, NZ_CP004372_1_2198498_2197077, NZ_CP004372_1_3537424_3536006, NZ_CP004372_1_561563_560139, NZ_CP004372_1_776122_774692